A KEGG organism pathway
Organism: Marinobacter metalliresistant (Prokaryotes > Bacteria > other Gammaproteobacteria > Marinobacter) (part 3 of 8)
Projected from a reference pathway through KEGG orthologs, so not all of it need apply to this organism.

Reaction sequence 18:
Step 7: Precorrin 2 <=> Sirohydrochlorin. Precorrin 2 + NAD+ <=> Sirohydrochlorin + NADH + H+ (R03947, EC 1.3.1.76). Catalysed by uroporphyrin-III C-methyltransferase / precorrin-2 dehydrogenase / sirohydrochlorin ferrochelatase: cobA.
Step 8: Sirohydrochlorin <=> Siroheme. Siroheme + 2 H+ <=> Fe2+ + Sirohydrochlorin (R02864, EC 4.99.1.4). Catalysed by uroporphyrin-III C-methyltransferase / precorrin-2 dehydrogenase / sirohydrochlorin ferrochelatase: cobA.

Reaction sequence 19:
Step 1: Chorismate <=> 4-Hydroxybenzoate. Reaction R01302 (NLK58_11355), as in step 1 of reaction sequence 14.
Step 2: 4-Hydroxybenzoate + all-trans-Polyprenyl diphosphate <=> 4-Hydroxy-3-polyprenylbenzoate. Reaction R05000 (ubiA), as in step 2 of reaction sequence 14.
Step 3: 4-Hydroxy-3-polyprenylbenzoate <=> 2-Polyprenylphenol. Reaction R04985 (ubiD, NLK58_17960), as in step 3 of reaction sequence 14.
Step 4: 2-Polyprenylphenol <=> 2-Polyprenyl-6-hydroxyphenol. 2-Polyprenylphenol + Prephenate + Acceptor <=> 2-Polyprenyl-6-hydroxyphenol + Phenylpyruvate + CO2 + Reduced acceptor (R13439, EC 1.97.1.15). Catalysed by 2-(all-trans-polyprenyl)phenol 6-hydroxylase (prephenate) UbiU: NLK58_09170; 2-(all-trans-polyprenyl)phenol 6-hydroxylase (prephenate) UbiV: NLK58_09165.
Step 5: 2-Polyprenyl-6-hydroxyphenol <=> 2-Polyprenyl-6-methoxyphenol. Reaction R08769 (ubiG), as in step 5 of reaction sequence 14.
Step 6: 2-Polyprenyl-6-methoxyphenol <=> 2-Methoxy-6-all-trans-polyprenyl-1,4-benzoquinol. 2-Polyprenyl-6-methoxyphenol + Prephenate + Acceptor <=> 2-Methoxy-6-all-trans-polyprenyl-1,4-benzoquinol + Phenylpyruvate + CO2 + Reduced acceptor (R13440, EC 1.97.1.15). Catalysed by 2-(all-trans-polyprenyl)phenol 6-hydroxylase (prephenate) UbiU: NLK58_09170; 2-(all-trans-polyprenyl)phenol 6-hydroxylase (prephenate) UbiV: NLK58_09165.
Step 7: 2-Methoxy-6-all-trans-polyprenyl-1,4-benzoquinol <=> 5-Methoxy-2-methyl-3-(all-trans-polyprenyl)benzene-1,4-diol. Reaction R09737 (ubiE), as in step 7 of reaction sequence 14.
Step 8: 5-Methoxy-2-methyl-3-(all-trans-polyprenyl)benzene-1,4-diol <=> 3-Demethylubiquinol. 5-Methoxy-2-methyl-3-(all-trans-polyprenyl)benzene-1,4-diol + Prephenate + Acceptor <=> 3-Demethylubiquinol + Phenylpyruvate + CO2 + Reduced acceptor (R13441, EC 1.97.1.15). Catalysed by 2-(all-trans-polyprenyl)phenol 6-hydroxylase (prephenate) UbiU: NLK58_09170; 2-(all-trans-polyprenyl)phenol 6-hydroxylase (prephenate) UbiV: NLK58_09165.
Step 9: 3-Demethylubiquinol <=> Ubiquinol. Reaction R12657 (ubiG), as in step 9 of reaction sequence 14.

Reaction sequence 20:
Step 1: Phosphoenolpyruvate + D-Erythrose 4-phosphate <=> 2-Dehydro-3-deoxy-D-arabino-heptonate 7-phosphate. Phosphoenolpyruvate + D-Erythrose 4-phosphate + H2O <=> 2-Dehydro-3-deoxy-D-arabino-heptonate 7-phosphate + Orthophosphate (R01826, EC 2.5.1.54). Catalysed by 3-deoxy-7-phosphoheptulonate synthase: NLK58_03050, NLK58_10895; 3-deoxy-7-phosphoheptulonate synthase: NLK58_04990.
Step 2: 2-Dehydro-3-deoxy-D-arabino-heptonate 7-phosphate <=> 3-Dehydroquinate. 2-Dehydro-3-deoxy-D-arabino-heptonate 7-phosphate <=> 3-Dehydroquinate + Orthophosphate (R03083, EC 4.2.3.4). Catalysed by 3-dehydroquinate synthase: aroB (NLK58_16820).
Step 3: 3-Dehydroquinate <=> 3-Dehydroshikimate. 3-Dehydroquinate <=> 3-Dehydroshikimate + H2O (R03084, EC 4.2.1.10). Catalysed by 3-dehydroquinate dehydratase II: aroQ (NLK58_10710).
Step 4: 3-Dehydroshikimate <=> Shikimate. Shikimate + NADP+ <=> 3-Dehydroshikimate + NADPH + H+ (R02413, EC 1.1.1.25). Catalysed by shikimate dehydrogenase: aroE (NLK58_12890).
Step 5: Shikimate <=> Shikimate 3-phosphate. ATP + Shikimate <=> ADP + Shikimate 3-phosphate (R02412, EC 2.7.1.71). Catalysed by shikimate kinase: NLK58_07575, aroK (NLK58_16815).
Step 6: Shikimate 3-phosphate <=> 5-O-(1-Carboxyvinyl)-3-phosphoshikimate. Phosphoenolpyruvate + Shikimate 3-phosphate <=> Orthophosphate + 5-O-(1-Carboxyvinyl)-3-phosphoshikimate (R03460, EC 2.5.1.19). Catalysed by cyclohexadieny/prephenate dehydrogenase / 3-phosphoshikimate 1-carboxyvinyltransferase: NLK58_00805.
Step 7: 5-O-(1-Carboxyvinyl)-3-phosphoshikimate <=> Chorismate. 5-O-(1-Carboxyvinyl)-3-phosphoshikimate <=> Chorismate + Orthophosphate (R01714, EC 4.2.3.5). Catalysed by chorismate synthase: aroC (NLK58_03170).

Reaction sequence 21:
Step 1: D-Erythrose 4-phosphate <=> 4-Phospho-D-erythronate. D-Erythrose 4-phosphate + NAD+ + H2O <=> 4-Phospho-D-erythronate + NADH + H+ (R01825, EC 1.2.1.72). Catalysed by D-erythrose 4-phosphate dehydrogenase: gap (NLK58_08705).
Step 2: 4-Phospho-D-erythronate <=> 2-Oxo-3-hydroxy-4-phosphobutanoate. 4-Phospho-D-erythronate + NAD+ <=> 2-Oxo-3-hydroxy-4-phosphobutanoate + NADH + H+ (R04210, EC 1.1.1.290). Catalysed by erythronate-4-phosphate dehydrogenase: pdxB (NLK58_04245).
Step 3: 2-Oxo-3-hydroxy-4-phosphobutanoate <=> O-Phospho-4-hydroxy-L-threonine. O-Phospho-4-hydroxy-L-threonine + 2-Oxoglutarate <=> 2-Oxo-3-hydroxy-4-phosphobutanoate + L-Glutamate (R05085, EC 2.6.1.52). Catalysed by phosphoserine aminotransferase: serC (NLK58_00790), serC (NLK58_09010).
Step 4: O-Phospho-4-hydroxy-L-threonine <=> 2-Amino-3-oxo-4-phosphonooxybutyrate. O-Phospho-4-hydroxy-L-threonine + NAD+ <=> 2-Amino-3-oxo-4-phosphonooxybutyrate + NADH + H+ (R05681, EC 1.1.1.262). Catalysed by 4-hydroxythreonine-4-phosphate dehydrogenase: pdxA (NLK58_11010).
Step 5: 2-Amino-3-oxo-4-phosphonooxybutyrate <=> 3-Amino-2-oxopropyl phosphate. 2-Amino-3-oxo-4-phosphonooxybutyrate <=> 3-Amino-2-oxopropyl phosphate + CO2 (R07406, EC 1.1.1.262). Catalysed by 4-hydroxythreonine-4-phosphate dehydrogenase: pdxA.
Step 6: 3-Amino-2-oxopropyl phosphate <=> Pyridoxine phosphate. 3-Amino-2-oxopropyl phosphate + 1-Deoxy-D-xylulose 5-phosphate <=> Pyridoxine phosphate + Orthophosphate + 2 H2O (R05838, EC 2.6.99.2). Catalysed by pyridoxine 5-phosphate synthase: pdxJ (NLK58_18500).
Step 7: Pyridoxine phosphate <=> Pyridoxal phosphate. Pyridoxine phosphate + Oxygen <=> Hydrogen peroxide + Pyridoxal phosphate (R00278, EC 1.4.3.5). Catalysed by pyridoxamine 5'-phosphate oxidase: pdxH (NLK58_12225).

Reaction sequence 22:
Step 1: D-Fructose 6-phosphate <=> D-Glucosamine 6-phosphate. L-Glutamine + D-Fructose 6-phosphate <=> L-Glutamate + D-Glucosamine 6-phosphate (R00768, EC 2.6.1.16). Catalysed by glutamine---fructose-6-phosphate transaminase (isomerizing): glmS (NLK58_13240).
Step 2: D-Glucosamine 6-phosphate <=> alpha-D-Glucosamine 1-phosphate. alpha-D-Glucosamine 1-phosphate <=> D-Glucosamine 6-phosphate (R02060, EC 5.4.2.10). Catalysed by phosphoglucosamine mutase: glmM (NLK58_10210).
Step 3: alpha-D-Glucosamine 1-phosphate <=> N-Acetyl-alpha-D-glucosamine 1-phosphate. Acetyl-CoA + alpha-D-Glucosamine 1-phosphate <=> CoA + N-Acetyl-alpha-D-glucosamine 1-phosphate (R05332, EC 2.3.1.157). Catalysed by bifunctional UDP-N-acetylglucosamine pyrophosphorylase / glucosamine-1-phosphate N-acetyltransferase: glmU (NLK58_13235).
Step 4: N-Acetyl-alpha-D-glucosamine 1-phosphate <=> UDP-N-acetyl-alpha-D-glucosamine. UTP + N-Acetyl-alpha-D-glucosamine 1-phosphate <=> Diphosphate + UDP-N-acetyl-alpha-D-glucosamine (R00416, EC 2.7.7.23). Catalysed by bifunctional UDP-N-acetylglucosamine pyrophosphorylase / glucosamine-1-phosphate N-acetyltransferase: glmU.
Step 5: UDP-N-acetyl-alpha-D-glucosamine <=> UDP-N-acetyl-3-(1-carboxyvinyl)-D-glucosamine. Phosphoenolpyruvate + UDP-N-acetyl-alpha-D-glucosamine <=> UDP-N-acetyl-3-(1-carboxyvinyl)-D-glucosamine + Orthophosphate (R00660, EC 2.5.1.7). Catalysed by UDP-N-acetylglucosamine 1-carboxyvinyltransferase: murA (NLK58_06530).
Step 6: UDP-N-acetyl-3-(1-carboxyvinyl)-D-glucosamine <=> UDP-N-acetylmuramate. UDP-N-acetylmuramate + NAD+ <=> UDP-N-acetyl-3-(1-carboxyvinyl)-D-glucosamine + NADH + H+ (R03191, EC 1.3.1.98). Catalysed by UDP-N-acetylmuramate dehydrogenase: murB (NLK58_04050). Alternatively: UDP-N-acetylmuramate + NADP+ <=> UDP-N-acetyl-3-(1-carboxyvinyl)-D-glucosamine + NADPH + H+ (R03192, EC 1.3.1.98). Catalysed by UDP-N-acetylmuramate dehydrogenase: murB.

Reaction sequence 23:
Step 1: Chorismate <=> Anthranilate. Chorismate + Ammonia <=> Anthranilate + Pyruvate + H2O (R00985, EC 4.1.3.27). Catalysed by anthranilate synthase component I: trpE (NLK58_11055); anthranilate synthase component II: NLK58_11060. Alternatively: Chorismate + L-Glutamine <=> Anthranilate + Pyruvate + L-Glutamate (R00986, EC 4.1.3.27). Catalysed by anthranilate synthase component I: trpE; anthranilate synthase component II: NLK58_11060.
Step 2: Anthranilate <=> N-(5-Phospho-D-ribosyl)anthranilate. N-(5-Phospho-D-ribosyl)anthranilate + Diphosphate <=> Anthranilate + 5-Phospho-alpha-D-ribose 1-diphosphate (R01073, EC 2.4.2.18). Catalysed by anthranilate phosphoribosyltransferase: trpD (NLK58_11065).
Step 3: N-(5-Phospho-D-ribosyl)anthranilate <=> 1-(2-Carboxyphenylamino)-1-deoxy-D-ribulose 5-phosphate (R03509, EC 5.3.1.24). Catalysed by phosphoribosylanthranilate isomerase: NLK58_03120.
Step 4: 1-(2-Carboxyphenylamino)-1-deoxy-D-ribulose 5-phosphate <=> Indoleglycerol phosphate. 1-(2-Carboxyphenylamino)-1-deoxy-D-ribulose 5-phosphate <=> Indoleglycerol phosphate + CO2 + H2O (R03508, EC 4.1.1.48). Catalysed by indole-3-glycerol phosphate synthase: trpC (NLK58_11070).
Step 5: Indoleglycerol phosphate <=> L-Tryptophan. L-Serine + Indoleglycerol phosphate <=> L-Tryptophan + D-Glyceraldehyde 3-phosphate + H2O (R02722, EC 4.2.1.20). Catalysed by tryptophan synthase alpha chain: trpA (NLK58_03110); tryptophan synthase beta chain: trpB (NLK58_03115); tryptophan synthase beta chain: NLK58_08830.

Reaction sequence 24:
Step 1: L-Aspartate <=> 4-Phospho-L-aspartate. Reaction R00480 (NLK58_00385, NLK58_12245), as in step 1 of reaction sequence 10.
Step 2: 4-Phospho-L-aspartate <=> L-Aspartate 4-semialdehyde. Reaction R02291 (asd), as in step 2 of reaction sequence 10.
Step 3: L-Aspartate 4-semialdehyde <=> L-Homoserine. L-Homoserine + NAD+ <=> L-Aspartate 4-semialdehyde + NADH + H+ (R01773, EC 1.1.1.3). Catalysed by homoserine dehydrogenase: NLK58_18385. Alternatively: L-Homoserine + NADP+ <=> L-Aspartate 4-semialdehyde + NADPH + H+ (R01775, EC 1.1.1.3). Catalysed by homoserine dehydrogenase: NLK58_18385.
Step 4: L-Homoserine <=> O-Phospho-L-homoserine. ATP + L-Homoserine <=> ADP + O-Phospho-L-homoserine (R01771, EC 2.7.1.39). Catalysed by phosphoserine / homoserine phosphotransferase: thrH (NLK58_03235).
Step 5: O-Phospho-L-homoserine <=> L-Threonine. O-Phospho-L-homoserine + H2O <=> L-Threonine + Orthophosphate (R01466, EC 4.2.3.1). Catalysed by threonine synthase: thrC (NLK58_18390).

Reaction sequence 25:
Step 1: UDP <=> dUDP. Reaction R02018 (NLK58_01150, NLK58_13430, NLK58_13435), as in step 7 of reaction sequence 16.
Step 2: dUDP <=> dUTP. Reaction R02331 (ndk), as in step 8 of reaction sequence 16.
Step 3: dUTP <=> dUMP. dUTP + H2O <=> dUMP + Diphosphate (R02100, EC 3.6.1.23). Catalysed by dUTP diphosphatase: dut (NLK58_11200).
Step 4: dUMP <=> dTMP. dUMP + 5,10-Methylenetetrahydrofolate <=> Dihydrofolate + dTMP (R02101, EC 2.1.1.45). Catalysed by thymidylate synthase: NLK58_17820.
Step 5: dTMP <=> dTDP. ATP + dTMP <=> ADP + dTDP (R02094, EC 2.7.4.9). Catalysed by dTMP kinase: tmk (NLK58_04795).
Step 6: dTDP <=> dTTP. ATP + dTDP <=> ADP + dTTP (R02093, EC 2.7.4.6). Catalysed by nucleoside-diphosphate kinase: ndk.

Reaction sequence 26:
Step 1: IMP <=> Xanthosine 5'-phosphate. IMP + NAD+ + H2O <=> Xanthosine 5'-phosphate + NADH + H+ (R01130, EC 1.1.1.205). Catalysed by IMP dehydrogenase: guaB (NLK58_04015).
Step 2: Xanthosine 5'-phosphate <=> GMP. ATP + Xanthosine 5'-phosphate + Ammonia <=> AMP + Diphosphate + GMP (R01230, EC 6.3.5.2). Catalysed by GMP synthase (glutamine-hydrolysing): guaA (NLK58_04010), NLK58_19020. Alternatively: ATP + Xanthosine 5'-phosphate + L-Glutamine + H2O <=> AMP + Diphosphate + GMP + L-Glutamate (R01231, EC 6.3.5.2). Catalysed by GMP synthase (glutamine-hydrolysing): guaA, NLK58_19020.
Step 3: GMP <=> GDP. ATP + GMP <=> ADP + GDP (R00332, EC 2.7.4.8). Catalysed by guanylate kinase: gmk (NLK58_15780).
Step 4: GDP <=> GTP. ATP + GDP <=> ADP + GTP (R00330, EC 2.7.4.6). Catalysed by nucleoside-diphosphate kinase: ndk.

Reaction sequence 27:
Step 1: UMP <=> UDP. ATP + UMP <=> ADP + UDP (R00158, EC 2.7.4.22). Catalysed by uridylate kinase: pyrH (NLK58_20090).
Step 2: UDP <=> UTP. ATP + UDP <=> ADP + UTP (R00156, EC 2.7.4.6). Catalysed by nucleoside-diphosphate kinase: ndk.
Step 3: UTP <=> CTP. ATP + UTP + Ammonia <=> ADP + Orthophosphate + CTP (R00571, EC 6.3.4.2). Catalysed by CTP synthase: NLK58_00155. Alternatively: ATP + UTP + L-Glutamine + H2O <=> ADP + Orthophosphate + CTP + L-Glutamate (R00573, EC 6.3.4.2). Catalysed by CTP synthase: NLK58_00155.
Step 4: CTP <=> CDP. ATP + CDP <=> ADP + CTP (R00570, EC 2.7.4.6). Catalysed by nucleoside-diphosphate kinase: ndk.

Reaction sequence 28:
Step 1: L-Aspartate <=> 4-Phospho-L-aspartate. Reaction R00480 (NLK58_00385, NLK58_12245), as in step 1 of reaction sequence 10.
Step 2: 4-Phospho-L-aspartate <=> L-Aspartate 4-semialdehyde. Reaction R02291 (asd), as in step 2 of reaction sequence 10.
Step 3: L-Aspartate 4-semialdehyde <=> L-2,4-Diaminobutanoate. L-Glutamate + L-Aspartate 4-semialdehyde <=> 2-Oxoglutarate + L-2,4-Diaminobutanoate (R06977, EC 2.6.1.76). Catalysed by diaminobutyrate-2-oxoglutarate transaminase: ectB (NLK58_12250).
Step 4: L-2,4-Diaminobutanoate <=> N(gamma)-Acetyldiaminobutyrate. L-2,4-Diaminobutanoate + Acetyl-CoA <=> N(gamma)-Acetyldiaminobutyrate + CoA (R06978, EC 2.3.1.178). Catalysed by L-2,4-diaminobutyric acid acetyltransferase: ectA (NLK58_12255).
Step 5: N(gamma)-Acetyldiaminobutyrate <=> Ectoine. N(gamma)-Acetyldiaminobutyrate <=> H2O + Ectoine (R06979, EC 4.2.1.108). Catalysed by L-ectoine synthase: NLK58_12755.

Reaction sequence 29:
Step 1: L-Aspartate <=> Iminoaspartate. L-Aspartate + Oxygen <=> Iminoaspartate + Hydrogen peroxide (R00481, EC 1.4.3.16). Catalysed by L-aspartate oxidase: nadB (NLK58_18435).
Step 2: Iminoaspartate <=> Quinolinate. Quinolinate + 2 H2O + Orthophosphate <=> Iminoaspartate + Glycerone phosphate (R04292, EC 2.5.1.72). Catalysed by quinolinate synthase: nadA (NLK58_03860).
Step 3: Quinolinate <=> Nicotinate D-ribonucleotide. Nicotinate D-ribonucleotide + Diphosphate + CO2 <=> Quinolinate + 5-Phospho-alpha-D-ribose 1-diphosphate (R03348, EC 2.4.2.19). Catalysed by nicotinate-nucleotide pyrophosphorylase (carboxylating): nadC (NLK58_00320).
Step 4: Nicotinate D-ribonucleotide <=> Deamino-NAD+. ATP + Nicotinate D-ribonucleotide <=> Diphosphate + Deamino-NAD+ (R03005, EC 2.7.7.18). Catalysed by nicotinate-nucleotide adenylyltransferase: nadD (NLK58_17890).
Step 5: Deamino-NAD+ <=> NAD+. ATP + Deamino-NAD+ + L-Glutamine + H2O <=> AMP + Diphosphate + NAD+ + L-Glutamate (R00257, EC 6.3.5.1). Catalysed by NAD+ synthase (glutamine-hydrolysing): NLK58_17500.

Reaction sequence 30:
Step 1: Pantothenate <=> D-4'-Phosphopantothenate. ATP + Pantothenate <=> ADP + D-4'-Phosphopantothenate (R03018, EC 2.7.1.33). Catalysed by type III pantothenate kinase: NLK58_16115.
Step 2: D-4'-Phosphopantothenate <=> (R)-4'-Phosphopantothenoyl-L-cysteine. CTP + D-4'-Phosphopantothenate + L-Cysteine <=> CMP + Diphosphate + (R)-4'-Phosphopantothenoyl-L-cysteine (R04231, EC 6.3.2.5). Catalysed by phosphopantothenoylcysteine decarboxylase / phosphopantothenate---cysteine ligase: coaBC (NLK58_11205).
Step 3: (R)-4'-Phosphopantothenoyl-L-cysteine <=> Pantetheine 4'-phosphate. (R)-4'-Phosphopantothenoyl-L-cysteine <=> Pantetheine 4'-phosphate + CO2 (R03269, EC 4.1.1.36). Catalysed by phosphopantothenoylcysteine decarboxylase / phosphopantothenate---cysteine ligase: coaBC.
Step 4: Pantetheine 4'-phosphate <=> Dephospho-CoA. ATP + Pantetheine 4'-phosphate <=> Diphosphate + Dephospho-CoA (R03035, EC 2.7.7.3). Catalysed by pantetheine-phosphate adenylyltransferase: coaD (NLK58_11260).
Step 5: Dephospho-CoA <=> CoA. ATP + Dephospho-CoA <=> ADP + CoA (R00130, EC 2.7.1.24). Catalysed by dephospho-CoA kinase: coaE (NLK58_06440).

Reaction sequence 31:
Step 1: Pimeloyl-[acyl-carrier protein] <=> 8-Amino-7-oxononanoate. Pimeloyl-[acyl-carrier protein] + L-Alanine <=> 8-Amino-7-oxononanoate + Acyl-carrier protein + CO2 (R10124, EC 2.3.1.47). Catalysed by 8-amino-7-oxononanoate synthase: bioF (NLK58_06790).
Step 2: New starting compound: Pimeloyl-CoA <=> 8-Amino-7-oxononanoate. Pimeloyl-CoA + L-Alanine <=> 8-Amino-7-oxononanoate + CoA + CO2 (R03210, EC 2.3.1.47). Catalysed by 8-amino-7-oxononanoate synthase: bioF.
Step 3: 8-Amino-7-oxononanoate <=> 7,8-Diaminononanoate. S-Adenosyl-L-methionine + 8-Amino-7-oxononanoate <=> S-Adenosyl-4-methylthio-2-oxobutanoate + 7,8-Diaminononanoate (R03231, EC 2.6.1.62). Catalysed by adenosylmethionine---8-amino-7-oxononanoate aminotransferase: NLK58_08765.
Step 4: 7,8-Diaminononanoate <=> Dethiobiotin. ATP + 7,8-Diaminononanoate + CO2 <=> ADP + Orthophosphate + Dethiobiotin (R03182, EC 6.3.3.3). Catalysed by dethiobiotin synthetase: bioD (NLK58_06775).
Step 5: Dethiobiotin <=> Biotin. Dethiobiotin + Sulfur donor + 2 S-Adenosyl-L-methionine + 2 e- + 2 H+ <=> Biotin + 2 L-Methionine + 2 5'-Deoxyadenosine (R01078, EC 2.8.1.6). Catalysed by biotin synthase: bioB (NLK58_06795).

Reaction sequence 32:
Step 1: Nitrate <=> Nitrite. Nitrite + Acceptor + H2O <=> Nitrate + Reduced acceptor (R00798, EC 1.7.99.-). Catalysed by nitrate reductase / nitrite oxidoreductase, alpha subunit: NLK58_08970; nitrate reductase / nitrite oxidoreductase, beta subunit: narH (NLK58_08965); assimilatory nitrate reductase catalytic subunit: NLK58_12110; nitrate reductase gamma subunit: narI (NLK58_08955).
Step 2: Nitrite <=> Nitric oxide. Nitric oxide + H2O + Ferricytochrome c <=> Nitrite + Ferrocytochrome c + H+ (R00783, EC 1.7.2.1). Catalysed by nitrite reductase (NO-forming) / hydroxylamine reductase: NLK58_09630. Alternatively: Nitric oxide + H2O + Oxidized azurin <=> Nitrite + Reduced azurin + H+ (R00785, EC 1.7.2.1). Catalysed by nitrite reductase (NO-forming) / hydroxylamine reductase: NLK58_09630.
Step 3: Nitric oxide <=> Nitrous oxide. 2 Nitric oxide + 2 Ferrocytochrome c + 2 H+ <=> Nitrous oxide + 2 Ferricytochrome c + H2O (R00294, EC 1.7.2.5). Catalysed by nitric oxide reductase subunit C: NLK58_09065, NLK58_09575; nitric oxide reductase subunit B: NLK58_09060, NLK58_09580.
Step 4: Nitrous oxide <=> Nitrogen. Nitrogen + 2 Ferricytochrome c + H2O <=> Nitrous oxide + 2 Ferrocytochrome c + 2 H+ (R02804, EC 1.7.2.4). Catalysed by nitrous-oxide reductase: nosZ (NLK58_08925).

Reaction sequence 33:
Step 1: L-Arginine <=> N2-Succinyl-L-arginine. Succinyl-CoA + L-Arginine <=> CoA + N2-Succinyl-L-arginine (R00832, EC 2.3.1.109). Catalysed by arginine N-succinyltransferase: NLK58_07375, astA (NLK58_10055), NLK58_10060.
Step 2: N2-Succinyl-L-arginine <=> N2-Succinyl-L-ornithine. N2-Succinyl-L-arginine + 2 H2O <=> N2-Succinyl-L-ornithine + CO2 + 2 Ammonia (R04189, EC 3.5.3.23). Catalysed by succinylarginine dihydrolase: astB (NLK58_10045).
Step 3: N2-Succinyl-L-ornithine <=> N-Succinyl-L-glutamate 5-semialdehyde. N2-Succinyl-L-ornithine + 2-Oxoglutarate <=> N-Succinyl-L-glutamate 5-semialdehyde + L-Glutamate (R04217, EC 2.6.1.81). Catalysed by succinylornithine aminotransferase: NLK58_10065.
Step 4: N-Succinyl-L-glutamate 5-semialdehyde <=> N-Succinyl-L-glutamate. N-Succinyl-L-glutamate 5-semialdehyde + NAD+ + H2O <=> N-Succinyl-L-glutamate + NADH + H+ (R05049, EC 1.2.1.71). Catalysed by succinylglutamic semialdehyde dehydrogenase: astD (NLK58_10050).
Step 5: N-Succinyl-L-glutamate <=> L-Glutamate. N-Succinyl-L-glutamate + H2O <=> L-Glutamate + Succinate (R00411, EC 3.5.1.96). Catalysed by succinylglutamate desuccinylase: astE (NLK58_10025).

Reaction sequence 34:
Step 1: GTP <=> (8S)-3',8-Cyclo-7,8-dihydroguanosine 5'-triphosphate. GTP + S-Adenosyl-L-methionine + Reduced acceptor <=> (8S)-3',8-Cyclo-7,8-dihydroguanosine 5'-triphosphate + 5'-Deoxyadenosine + L-Methionine + Acceptor (R09394, EC 4.1.99.22). Catalysed by GTP 3',8-cyclase: moaA (NLK58_08900).
Step 2: (8S)-3',8-Cyclo-7,8-dihydroguanosine 5'-triphosphate <=> Precursor Z. (8S)-3',8-Cyclo-7,8-dihydroguanosine 5'-triphosphate + H2O <=> Precursor Z + Diphosphate (R11372, EC 4.6.1.17). Catalysed by cyclic pyranopterin monophosphate synthase: moaC (NLK58_17780).
Step 3: Precursor Z <=> Molybdopterin. Precursor Z + 2 Thiocarboxy-[sulfur-carrier protein] <=> Molybdopterin + 2 Sulfur-carrier protein (R09395, EC 2.8.1.12). Catalysed by molybdopterin synthase catalytic subunit: NLK58_15410.
Step 4: Molybdopterin <=> Adenylated molybdopterin. ATP + Molybdopterin <=> Diphosphate + Adenylated molybdopterin (R09726, EC 2.7.7.75). Catalysed by molybdopterin adenylyltransferase: moaB (NLK58_15425).
Step 5: Adenylated molybdopterin <=> Molybdoenzyme molybdenum cofactor. Adenylated molybdopterin + Molybdate <=> Molybdoenzyme molybdenum cofactor + AMP + H2O (R09735, EC 2.10.1.1). Catalysed by molybdopterin molybdotransferase: NLK58_15095, NLK58_15420.

Reaction sequence 35:
Step 1: L-Glutamate <=> 4-Aminobutanoate. L-Glutamate <=> 4-Aminobutanoate + CO2 (R00261, EC 4.1.1.15). Catalysed by glutamate decarboxylase: panP (NLK58_11305).
Step 2: 4-Aminobutanoate <=> Succinate semialdehyde. 4-Aminobutanoate + 2-Oxoglutarate <=> Succinate semialdehyde + L-Glutamate (R01648, EC 2.6.1.19). Catalysed by 4-aminobutyrate aminotransferase / (S)-3-amino-2-methylpropionate transaminase / 5-aminovalerate transaminase: gabT (NLK58_13055).
Step 3: Succinate semialdehyde <=> Succinate. Succinate semialdehyde + NAD+ + H2O <=> Succinate + NADH + H+ (R00713, EC 1.2.1.16). Catalysed by succinate-semialdehyde dehydrogenase / glutarate-semialdehyde dehydrogenase: NLK58_01955, NLK58_11640. Alternatively: Succinate semialdehyde + NADP+ + H2O <=> Succinate + NADPH + H+ (R00714, EC 1.2.1.16, 1.2.1.79). Catalysed by succinate-semialdehyde dehydrogenase / glutarate-semialdehyde dehydrogenase: NLK58_01955, NLK58_11640.

Reaction sequence 36:
Step 1: IMP <=> N6-(1,2-Dicarboxyethyl)-AMP. GTP + IMP + L-Aspartate <=> GDP + Orthophosphate + N6-(1,2-Dicarboxyethyl)-AMP (R01135, EC 6.3.4.4). Catalysed by adenylosuccinate synthase: NLK58_06835.
Step 2: N6-(1,2-Dicarboxyethyl)-AMP <=> AMP. N6-(1,2-Dicarboxyethyl)-AMP <=> Fumarate + AMP (R01083, EC 4.3.2.2). Catalysed by adenylosuccinate lyase: purB.
Step 3: AMP <=> ADP. ATP + AMP <=> 2 ADP (R00127, EC 2.7.4.3). Catalysed by adenylate kinase: adk (NLK58_18550).
Step 4: ADP <=> ATP. ATP + NDP <=> ADP + Nucleoside triphosphate (R00331, EC 2.7.4.6). Catalysed by nucleoside-diphosphate kinase: ndk.

Reaction sequence 37:
Step 1: D-Ribulose 5-phosphate <=> D-Arabinose 5-phosphate. D-Arabinose 5-phosphate <=> D-Ribulose 5-phosphate (R01530, EC 5.3.1.13). Catalysed by arabinose-5-phosphate isomerase: NLK58_06565.
Step 2: D-Arabinose 5-phosphate <=> 3-Deoxy-D-manno-octulosonate 8-phosphate. 3-Deoxy-D-manno-octulosonate 8-phosphate + Orthophosphate <=> Phosphoenolpyruvate + D-Arabinose 5-phosphate + H2O (R03254, EC 2.5.1.55). Catalysed by 2-dehydro-3-deoxyphosphooctonate aldolase (KDO 8-P synthase): kdsA (NLK58_00160).
Step 3: 3-Deoxy-D-manno-octulosonate 8-phosphate <=> 3-Deoxy-D-manno-octulosonate. 3-Deoxy-D-manno-octulosonate 8-phosphate + H2O <=> 3-Deoxy-D-manno-octulosonate + Orthophosphate (R03350, EC 3.1.3.45). Catalysed by 3-deoxy-D-manno-octulosonate 8-phosphate phosphatase (KDO 8-P phosphatase): NLK58_06570.
Step 4: 3-Deoxy-D-manno-octulosonate <=> CMP-3-deoxy-D-manno-octulosonate. CTP + 3-Deoxy-D-manno-octulosonate <=> Diphosphate + CMP-3-deoxy-D-manno-octulosonate (R03351, EC 2.7.7.38). Catalysed by 3-deoxy-manno-octulosonate cytidylyltransferase (CMP-KDO synthetase): kdsB (NLK58_04060).

Reaction sequence 38:
Step 1: Tetrahydrofolate <=> 5,10-Methylenetetrahydrofolate. 5,10-Methylenetetrahydrofolate + Glycine + H2O <=> Tetrahydrofolate + L-Serine (R00945, EC 2.1.2.1). Catalysed by glycine hydroxymethyltransferase: NLK58_17320.
Step 2: 5,10-Methylenetetrahydrofolate <=> 5,10-Methenyltetrahydrofolate. 5,10-Methylenetetrahydrofolate + NADP+ <=> 5,10-Methenyltetrahydrofolate + NADPH (R01220, EC 1.5.1.5). Catalysed by methylenetetrahydrofolate dehydrogenase (NADP+) / methenyltetrahydrofolate cyclohydrolase: folD (NLK58_04685).
Step 3: 5,10-Methenyltetrahydrofolate <=> 10-Formyltetrahydrofolate. 5,10-Methenyltetrahydrofolate + H2O <=> 10-Formyltetrahydrofolate + H+ (R01655, EC 3.5.4.9). Catalysed by methylenetetrahydrofolate dehydrogenase (NADP+) / methenyltetrahydrofolate cyclohydrolase: folD.
Step 4: 10-Formyltetrahydrofolate <=> Tetrahydrofolate. Tetrahydrofolate + Formate + ATP <=> ADP + Orthophosphate + 10-Formyltetrahydrofolate (R00943, EC 6.3.4.3). Catalysed by formate--tetrahydrofolate ligase: NLK58_07970.

Reaction sequence 39:
Step 1: beta-D-Glucose 6-phosphate <=> D-Glucono-1,5-lactone 6-phosphate. Reaction R02736 (zwf), as in step 1 of reaction sequence 5.
Step 2: D-Glucono-1,5-lactone 6-phosphate <=> 6-Phospho-D-gluconate. Reaction R02035 (pgl), as in step 2 of reaction sequence 5.
Step 3: 6-Phospho-D-gluconate <=> 2-Dehydro-3-deoxy-6-phospho-D-gluconate. 6-Phospho-D-gluconate <=> 2-Dehydro-3-deoxy-6-phospho-D-gluconate + H2O (R02036, EC 4.2.1.12). Catalysed by phosphogluconate dehydratase: edd (NLK58_04600).
Step 4: 2-Dehydro-3-deoxy-6-phospho-D-gluconate <=> D-Glyceraldehyde 3-phosphate + Pyruvate (R05605, EC 4.1.2.14). Catalysed by 2-dehydro-3-deoxyphosphogluconate aldolase / (4S)-4-hydroxy-2-oxoglutarate aldolase: NLK58_04615.

Reaction sequence 40:
Step 1: Sulfate <=> Adenylyl sulfate. ATP + Sulfate <=> Diphosphate + Adenylyl sulfate (R00529, EC 2.7.7.4). Catalysed by sulfate adenylyltransferase subunit 1: cysN (NLK58_06000), cysN (NLK58_06690); sulfate adenylyltransferase subunit 2: cysD (NLK58_06005), cysD (NLK58_06685).
Step 2: Adenylyl sulfate <=> 3'-Phosphoadenylyl sulfate. ATP + Adenylyl sulfate <=> ADP + 3'-Phosphoadenylyl sulfate (R00509, EC 2.7.1.25). Catalysed by adenylylsulfate kinase: cysC (NLK58_05995).
Step 3: 3'-Phosphoadenylyl sulfate <=> Sulfite. Thioredoxin + 3'-Phosphoadenylyl sulfate <=> Thioredoxin disulfide + Sulfite + Adenosine 3',5'-bisphosphate (R02021, EC 1.8.4.8). Catalysed by phosphoadenosine phosphosulfate reductase: NLK58_03240.
Step 4: Sulfite <=> Hydrogen sulfide. Hydrogen sulfide + 3 NADP+ + 3 H2O <=> Sulfite + 3 NADPH + 3 H+ (R00858, EC 1.8.1.2). Catalysed by sulfite reductase (NADPH) flavoprotein alpha-component: NLK58_02160; sulfite reductase (NADPH) hemoprotein beta-component: NLK58_02960.

Reaction sequence 41:
Step 1: Catechol <=> cis,cis-Muconate. Catechol + Oxygen <=> cis,cis-Muconate (R00817, EC 1.13.11.1). Catalysed by catechol 1,2-dioxygenase: catA (NLK58_15010).
Step 2: cis,cis-Muconate <=> (S)-5-Oxo-2,5-dihydrofuran-2-acetate (R06989, EC 5.5.1.1). Catalysed by muconate cycloisomerase: NLK58_15000.
Step 3: (S)-5-Oxo-2,5-dihydrofuran-2-acetate <=> 2-Oxo-2,3-dihydrofuran-5-acetate (R06990, EC 5.3.3.4). Catalysed by muconolactone D-isomerase: catC (NLK58_15005).
Step 4: 2-Oxo-2,3-dihydrofuran-5-acetate <=> 3-Oxoadipate. 2-Oxo-2,3-dihydrofuran-5-acetate + H2O <=> 3-Oxoadipate (R02991, EC 3.1.1.24). Catalysed by 3-oxoadipate enol-lactonase: NLK58_14970.

Reaction sequence 42:
Step 1: 3-Methyl-2-oxobutanoic acid + Acetyl-CoA <=> alpha-Isopropylmalate. alpha-Isopropylmalate + CoA <=> Acetyl-CoA + 3-Methyl-2-oxobutanoic acid + H2O (R01213, EC 2.3.3.13). Catalysed by 2-isopropylmalate synthase: leuA (NLK58_04035), NLK58_17590.
Step 2: alpha-Isopropylmalate => (2R,3S)-3-Isopropylmalate. alpha-Isopropylmalate <=> 2-Isopropylmaleate + H2O (R03968, EC 4.2.1.33). Catalysed by 3-isopropylmalate/(R)-2-methylmalate dehydratase large subunit: leuC (NLK58_03150); 3-isopropylmalate/(R)-2-methylmalate dehydratase small subunit: leuD (NLK58_03145). Then: (2R,3S)-3-Isopropylmalate <=> 2-Isopropylmaleate + H2O (R04001, EC 4.2.1.33). Catalysed by 3-isopropylmalate/(R)-2-methylmalate dehydratase large subunit: leuC; 3-isopropylmalate/(R)-2-methylmalate dehydratase small subunit: leuD.
Step 3: (2R,3S)-3-Isopropylmalate <=> 4-Methyl-2-oxopentanoate. (2R,3S)-3-Isopropylmalate + NAD+ <=> (2S)-2-Isopropyl-3-oxosuccinate + NADH + H+ (R04426, EC 1.1.1.85). Catalysed by 3-isopropylmalate dehydrogenase: leuB (NLK58_03140). Then: 4-Methyl-2-oxopentanoate + CO2 <=> (2S)-2-Isopropyl-3-oxosuccinate (R01652). Non-enzymatic.

Reaction sequence 43 (genes listed for only part of it):
Step 1: Acetyl-CoA <=> Malonyl-CoA. ATP + Acetyl-CoA + HCO3- <=> ADP + Orthophosphate + Malonyl-CoA (R00742, EC 6.4.1.2). Catalysed by acetyl-CoA carboxylase, biotin carboxylase subunit: accC (NLK58_10720); acetyl-CoA carboxylase carboxyl transferase subunit alpha: accA (NLK58_00145); acetyl-CoA carboxylase carboxyl transferase subunit beta: accD (NLK58_03105); acetyl-CoA carboxylase biotin carboxyl carrier protein: accB (NLK58_10715).
Step 2: Malonyl-CoA <=> Malonyl-[acyl-carrier protein]. Malonyl-CoA + Acyl-carrier protein <=> CoA + Malonyl-[acyl-carrier protein] (R01626, EC 2.3.1.39). Catalysed by [acyl-carrier-protein] S-malonyltransferase: fabD (NLK58_04825).
Step 3: From the substrate of step 1: Acetyl-CoA <=> Acetyl-[acyl-carrier protein]. Reaction R01624. No gene is listed for this step.
Step 4: Acetyl-[acyl-carrier protein] + Malonyl-[acyl-carrier protein] <=> Acetoacetyl-[acp]. Reaction R04355 (fabB, fabF), as in step 1 of reaction sequence 1.
- Alternative to steps 3-4: Acetyl-CoA + Malonyl-[acyl-carrier protein] <=> Acetoacetyl-[acp]. Acetyl-CoA + Malonyl-[acyl-carrier protein] <=> Acetoacetyl-[acp] + CoA + CO2 (R10707, EC 2.3.1.180). Catalysed by 3-oxoacyl-[acyl-carrier-protein] synthase III: NLK58_02100, NLK58_08220.

Reaction sequence 44:
Step 1: Pyruvate + Thiamin diphosphate => 2-(alpha-Hydroxyethyl)thiamine diphosphate. Pyruvate + Thiamin diphosphate <=> 2-(alpha-Hydroxyethyl)thiamine diphosphate + CO2 (R00014, EC 1.2.4.1, 2.2.1.6). Catalysed by pyruvate dehydrogenase E1 component: aceE (NLK58_10075); acetolactate synthase I/II/III large subunit: NLK58_10330, NLK58_17530, NLK58_19240; acetolactate synthase I/III small subunit: ilvN; acetolactate synthase II small subunit: NLK58_19385.
Step 2: 2-(alpha-Hydroxyethyl)thiamine diphosphate + Enzyme N6-(lipoyl)lysine <=> [Dihydrolipoyllysine-residue acetyltransferase] S-acetyldihydrolipoyllysine + Thiamin diphosphate (R03270, EC 1.2.4.1). Catalysed by pyruvate dehydrogenase E1 component: aceE.
Step 3: [Dihydrolipoyllysine-residue acetyltransferase] S-acetyldihydrolipoyllysine => Acetyl-CoA + Enzyme N6-(dihydrolipoyl)lysine. Acetyl-CoA + Enzyme N6-(dihydrolipoyl)lysine <=> CoA + [Dihydrolipoyllysine-residue acetyltransferase] S-acetyldihydrolipoyllysine (R02569, EC 2.3.1.12). Catalysed by pyruvate dehydrogenase E2 component (dihydrolipoyllysine-residue acetyltransferase): aceF (NLK58_10070).

Name of this pathway: Metabolic pathways - Marinobacter metalliresistant
KEGG pathway mmee01100
